Pentose and glucuronate interconversions in Escherichia coli SCI 07
Subsystem of AGORA2 Escherichia coli SCI 07, a genome-scale metabolic model of Escherichia coli SCI 07, version 2.01. It holds 17 reactions and 21 genes.

- D-ribulose 5-phosphate(2-) ⇌ D-Arabinose 5-phosphate in the cytosol. arabinose-5-phosphate isomerase (EC 5.3.1.13), encoded by OQA_RS07745 or OQA_RS08995 or OQA_RS09685.
- D-Altronate → 2-Dehydro-3-deoxy-D-gluconate + H2O in the cytosol. altronate hydrolase (EC 4.2.1.7), encoded by OQA_RS08220.
- 2-Dehydro-3-deoxy-D-gluconate + ATP → 2-Dehydro-3-deoxy-D-gluconate 6-phosphate + ADP + H+ in the cytosol. 2-dehydro-3-deoxygluconokinase (EC 2.7.1.178, 2.7.1.45), encoded by OQA_RS06120.
- L-arabinose ⇌ L-Ribulose in the cytosol. L-arabinose isomerase (EC 5.3.1.4), encoded by OQA_RS22705.
- D-glucuronate ⇌ D-Fructuronate in the cytosol. glucuronate isomerase (D-glucuronate) (EC 5.3.1.12), encoded by OQA_RS08215.
- D-Mannonate + NAD+ ⇌ D-Fructuronate + H+ + NADH in the cytosol. Mannonate oxidoreductase (EC 1.1.1.57), encoded by OQA_RS15965 or OQA_RS08635 or OQA_RS02110.
- D-Galacturonate ⇌ D-Tagaturonate in the cytosol. glucuronate isomerase (D-galacturonate) (EC 5.3.1.12), encoded by OQA_RS08215.
- D-Altronate + NAD+ ⇌ H+ + NADH + D-Tagaturonate in the cytosol. tagaturonate reductase (EC 1.1.1.58), encoded by OQA_RS16090.
- 3-keto-L-gulonate-6-phosphate + H+ → CO2 + L-Xylulose 5-phosphate in the cytosol. 3-keto-L-gulonate 6-phosphate decarboxylase (EC 4.1.1.85), encoded by OQA_RS02575.
- L-Ribulose 5-phosphate ⇌ L-Xylulose 5-phosphate in the cytosol. L-ribulose-5-phosphate 3-epimerase (EC 5.1.3.22, 5.-.-.-), encoded by 1144302.3.1961_38.peg or 1144302.3.3402_38.peg or 1144302.3.4285_37.peg.
- H+ + (R)-lactaldehyde + NADPH ⇌ (R)-propane-1,2-diol + NADP+ in the cytosol. Lacaldehyde reductase (R-propane-1,2-diol forming), NADPH (EC 1.1.1.21), encoded by OQA_RS13610.
- D-Mannonate → 2-Dehydro-3-deoxy-D-gluconate + H2O in the cytosol. D-mannonate hydrolyase (EC 4.2.1.8), encoded by OQA_RS02115.
- L-Ribulose 5-phosphate ⇌ D-xylulose 5-phosphate(2-) in the cytosol. L-ribulose-phosphate 4-epimerase (EC 5.1.3.4), encoded by OQA_RS22710.
- ATP + L-xylulose ⇌ ADP + H+ + L-Xylulose 1-phosphate in the cytosol. Rhamnulokinase (EC 2.7.1.5), encoded by OQA_RS04135.
- aldehydo-D-xylose ⇌ D-xylulose in the cytosol. xylose isomerase (EC 5.3.1.5), encoded by OQA_RS05895.
- 3-dehydro-L-gulonate + NADP+ ⇌ (4R,5S)-4,5,6-trihydroxy-2,3-dioxohexanoate + H+ + NADPH in the cytosol. 3-Dehydro-L-gulonate:NAD+ 2-oxidoreductase (EC 1.1.1.130), encoded by OQA_RS05840.
- (4R,5S)-4,5,6-trihydroxy-2,3-dioxohexanoate + H+ + NADH → 3-dehydro-L-gulonate + NAD+ in the cytosol. 2,3 dioxo-L-gulonate reductase (EC 1.1.1.-), encoded by OQA_RS05840.

Genes: OQA_RS05840, OQA_RS07745, OQA_RS08995, OQA_RS09685, OQA_RS08220, OQA_RS22705, OQA_RS06120, OQA_RS08215, OQA_RS02575, OQA_RS13610, OQA_RS15965, OQA_RS08635, OQA_RS02110, OQA_RS02115, 1144302.3.1961_38.peg, 1144302.3.3402_38.peg, 1144302.3.4285_37.peg, OQA_RS22710, OQA_RS04135, OQA_RS16090, OQA_RS05895